Aminosugar metabolism in Escherichia coli 2785200
Subsystem of AGORA2 Escherichia coli 2785200, a genome-scale metabolic model of Escherichia coli 2785200, version 2.01. It holds 19 reactions and 30 genes.

1. Hexosaminidase (AHEXASE3), EC 3.2.1.52
   N,N-diacetylchitobiose + H2O <=> 2 N-acetyl-D-glucosamine  (cytosol)
   Genes: WP_001723388.1
   MetaNetX MNXR5635

2. UDPglucosamine 4-epimerase (G4E)
   UDP-glucosamine <=> UDP-galactosamine  (cytosol)
   Genes: EC2785200_RS05790 or WP_001723249.1

3. Hexokinase (D-Glucosamine:ATP) (HEX10), EC 2.7.1.1, 2.7.1.8
   ATP + D-Glucosamine => ADP + D-Glucosamine 6-phosphate + H+  (cytosol)
   Genes: WP_001723705.1 or EC2785200_RS13805
   Rhea 10951; KEGG R01961; MetaNetX MNXR100613

4. Glucosamine-6-Phosphate Deaminase (G6PDA), EC 3.5.99.6
   D-Glucosamine 6-phosphate + H2O => D-Fructose 6-phosphate + Ammonium  (cytosol)
   Genes: EC2785200_RS05355 or WP_001237072.1 or WP_000766900.1
   Rhea 12175; KEGG R00765; MetaNetX MNXR99905

5. Glutamine-Fructose-6-Phosphate Transaminase (GF6PTA), EC 2.6.1.16
   D-Fructose 6-phosphate + L-glutamine => D-Glucosamine 6-phosphate + L-glutamate  (cytosol)
   Genes: 1116016.3.4389.peg
   MetaNetX MNXR100107

6. Phosphoacetylglucosamine Mutase (ACGAMPM), EC 5.4.2.3
   N-acetyl-D-glucosamine 6-phosphate(2-) <=> N-Acetyl-D-glucosamine 1-phosphate  (cytosol)
   Genes: WP_000816471.1 or WP_001723985.1 or EC2785200_RS25745
   MetaNetX MNXR95250

7. UDP-N-Acetylglucosamine Diphosphorylase (UAGDP), EC 2.7.7.23
   N-Acetyl-D-glucosamine 1-phosphate + H+ + UTP => Diphosphate + UDP-N-acetyl-alpha-D-glucosamine(2-)  (cytosol)
   Genes: 1116016.3.4390_5_4.peg
   MetaNetX MNXR105033

8. UDP-N-acetylglucosamine 2-epimerase (UAG2E), EC 5.1.3.14
   UDP-N-acetyl-alpha-D-glucosamine(2-) <=> UDP-N-acetyl-D-mannosamine  (cytosol)
   Genes: WP_000866670.1 or EC2785200_RS22380
   MetaNetX MNXR55976

9. UDP-N-acetyl-D-mannosamine oxidoreductase (UACMAMO), EC 1.1.1.336
   H2O + 2 NAD+ + UDP-N-acetyl-D-mannosamine => 3 H+ + 2 NADH + UDP-N-acetyl-D-mannosaminouronate  (cytosol)
   Genes: EC2785200_RS22385 or WP_000006621.1
   MetaNetX MNXR55975

10. UDP-N-acetyl-D-glucosamine 2-epimerase (Hydrolysis) (UAG2EMA), EC 3.2.1.183, 5.1.3.14, 5.1.3.7
   H2O + UDP-N-acetyl-alpha-D-glucosamine(2-) <=> N-acetyl-D-mannosamine + H+ + UDP  (cytosol)
   Genes: EC2785200_RS22380 or WP_000866670.1
   KEGG R00414; MetaNetX MNXR105025

11. N-acetylneuraminate synthase (ACNAMS), EC 2.5.1.56, 4.1.3.19
   N-acetyl-D-mannosamine + H2O + Phosphoenolpyruvate => N-acetylneuraminate + phosphate  (cytosol)
   Genes: WP_001642160.1
   MetaNetX MNXR26433

12. N-Acetylneuraminate lyase (ACNML), EC 4.1.3.3
   N-acetylneuraminate => N-acetyl-D-mannosamine + Pyruvate  (cytosol)
   Genes: (EC2785200_RS19080 or WP_001723957.1) or (EC2785200_RS19080 or WP_001723957.1)
   Rhea 23299; KEGG R01811; MetaNetX MNXR95296

13. N-Acetyl-D-Mannosamine Kinase (AMANK), EC 2.7.1.60
   N-acetyl-D-mannosamine + ATP => N-acetyl-D-mannosamine 6-phosphate(2-) + ADP + H+  (cytosol)
   Genes: WP_000209011.1 or EC2785200_RS19065
   Rhea 25256; KEGG R02705; MetaNetX MNXR95805

14. N-Acetylneuraminate 9-Phosphate Pyruvate-Lyase (Pyruvate-Phosphorylating) (ACNAM9PL), EC 2.5.1.57
   N-acetyl-D-mannosamine 6-phosphate(2-) + H2O + Phosphoenolpyruvate => N-Acetylneuraminate 9-phosphate + phosphate  (cytosol)
   Genes: WP_001642160.1
   MetaNetX MNXR95288

15. N-acetylmannosamine 6-phosphate epimerase (AMANAPEr), EC 5.1.3.9
   N-acetyl-D-mannosamine 6-phosphate(2-) <=> N-acetyl-D-glucosamine 6-phosphate(2-)  (cytosol)
   Genes: EC2785200_RS19070
   MetaNetX MNXR81674

16. N-Acetylglucosamine-6-Phosphate Deacetylase (AGDC), EC 3.5.1.25
   N-acetyl-D-glucosamine 6-phosphate(2-) + H2O => Acetate + D-Glucosamine 6-phosphate  (cytosol)
   Genes: WP_001307408.1 or EC2785200_RS05350 or WP_000271174.1
   Rhea 22939; KEGG R02059; MetaNetX MNXR95528

17. UDP-N-Acetylglucosamine 4-Epimerase (UAG4E), EC 5.1.3.7
   UDP-N-acetyl-alpha-D-glucosamine(2-) <=> UDP-N-acetyl-D-galactosamine(2-)  (cytosol)
   Genes: EC2785200_RS05790 or (WP_001723249.1 or EC2785200_RS05790)
   MetaNetX MNXR55978

18. UDP-N-acetylglucosamine acyltransferase (UAGAAT), EC 2.3.1.129
   (R)-3-Hydroxytetradecanoyl-[acyl-carrier protein] + UDP-N-acetyl-alpha-D-glucosamine(2-) <=> acyl carrier protein + UDP-3-O-(3-hydroxytetradecanoyl)-N-acetylglucosamine  (cytosol)
   Genes: WP_000565966.1 or EC2785200_RS02875
   MetaNetX MNXR38095

19. UDP-N-acetylglucosamine 1-carboxyvinyltransferase (EC 2.5.1.7) (UAGCVT_r)
   Phosphoenolpyruvate + UDP-N-acetyl-alpha-D-glucosamine(2-) <=> phosphate + UDP-N-acetyl-3-O-(1-carboxyvinyl)-D-glucosamine  (cytosol)
   Genes: WP_000357259.1 or EC2785200_RS18905
   MetaNetX MNXR55980

Genes: WP_000816471.1, WP_001723985.1, EC2785200_RS25745, WP_001642160.1, EC2785200_RS19080, WP_001723957.1, WP_001307408.1, EC2785200_RS05350, WP_000271174.1, WP_001723388.1, EC2785200_RS19070, WP_000209011.1, EC2785200_RS19065, EC2785200_RS05790, WP_001723249.1, EC2785200_RS05355, WP_001237072.1, WP_000766900.1, 1116016.3.4389.peg, WP_001723705.1, EC2785200_RS13805, EC2785200_RS22385, WP_000006621.1, WP_000866670.1, EC2785200_RS22380, WP_000565966.1, EC2785200_RS02875, WP_000357259.1, EC2785200_RS18905, 1116016.3.4390_5_4.peg